Organism: Homo sapiens
Category: Metabolite Pathway / Metabolic

Description
A triglyceride (TG, triacylglycerol, TAG, or triacylglyceride) is an ester derived from glycerol and three fatty acids. Triglycerides are the main constituents of body fat in humans and other animals, as well as vegetable fat. They are also present in the blood to enable the bidirectional transference of adipose fat and blood glucose from the liver, and are a major component of human skin oils. (Wikipedia) De novo biosynthesis of triglycerides is also known as the phosphatidic acid pathway, and it is mainly associated with the liver and adipose tissue. All membrane-localized enzymes are coloured dark green in the image. First, dihydroxyacetone phosphate (or glycerone phosphate) from glycolysis is used by the cytosolic enzyme glycerol-3-phosphate dehydrogenase [NAD(+)] to synthesize sn-glycerol 3-phosphate. Second, the mitochondrial outer membrane enzyme glycerol-3-phosphate acyltransferase esterifies an acyl-group to the sn-1 position of sn-glycerol 3-phosphate to form 1-acyl-sn-glycerol 3-phosphate (lysophosphatidic acid or LPA). The next three steps are localized to the endoplasmic reticulum membrane. The enzyme 1-acyl-sn-glycerol-3-phosphate acyltransferase converts LPA into phosphatidic acid (1,2-diacyl-sn-glycerol 3-phosphate) by esterifying an acyl-group to the sn-2 position of the glycerol backbone. Next, magnesium-dependent phosphatidate phosphatase catalyzes the conversion of phosphatidic acid into diacylglycerol. Last, the enzyme diacylglycerol O-acyltransferase synthesizes triacylglycerol from diacylglycerol and a fatty acyl-CoA.

Steps
1. NADH + Dihydroxyacetone phosphate + Hydrogen Ion => NAD + Glycerol 3-phosphate; catalyst: Glycerol-3-phosphate dehydrogenase [NAD(+)], cytoplasmic (GPD1)
2. Isoeicosanoyl-CoA + Glycerol 3-phosphate => Coenzyme A + LPA(i-20:0/0:0); catalyst: Glycerol-3-phosphate acyltransferase 1, mitochondrial (GPAM)
3. LPA(i-20:0/0:0) + Pentadecanoyl-CoA => Coenzyme A + PA(i-20:0/15:0); catalyst: 1-acyl-sn-glycerol-3-phosphate acyltransferase alpha (AGPAT1)
4. Water + PA(i-20:0/15:0) => DG(i-20:0/15:0/0:0) + Phosphate; catalyst: Phosphatidate phosphatase LPIN1 (LPIN1)
5. DG(i-20:0/15:0/0:0) + Lauroyl-CoA => Coenzyme A + TG(i-20:0/15:0/12:0); catalyst: Diacylglycerol O-acyltransferase 1 (DGAT1)

Linked pathways
Glycolysis via Dihydroxyacetone phosphate

Proteins
Glycerol-3-phosphate acyltransferase 1, mitochondrial (GPAM, Q9HCL2); Glycerol-3-phosphate dehydrogenase [NAD(+)], cytoplasmic (GPD1, P21695); 1-acyl-sn-glycerol-3-phosphate acyltransferase alpha (AGPAT1, Q99943); Diacylglycerol O-acyltransferase 1 (DGAT1, O75907); Phosphatidate phosphatase LPIN1 (LPIN1, Q14693)

Metabolites
Coenzyme A; DG(i-20:0/15:0/0:0); Dihydroxyacetone phosphate; Glycerol 3-phosphate; Hydrogen Ion; Isoeicosanoyl-CoA; LPA(i-20:0/0:0); Lauroyl-CoA; NAD; NADH; PA(i-20:0/15:0); Pentadecanoyl-CoA; Phosphate; TG(i-20:0/15:0/12:0); Water

References
PMID 18238778, PMID 21873652, PMID 16214399, PMID 8944226, PMID 24549054, PMID 7772607, PMID 14702039, PMID 17974005

Pathway: De Novo Triacylglycerol Biosynthesis TG(i-20:0/15:0/12:0) (SMP0039954, PW040858)